Lysine degradation - Methanobacterium sp. MB1
KEGG pathway meth00310
Organism: Methanobacterium sp. MB1 (Prokaryotes > Archaea > Methanobacteriota > Methanobacterium)
Genes are placed on KEGG's reference pathway by orthology. The organism may not use every step.
Class: Metabolism > Amino acid metabolism

[Reactions]
* Acetoacetyl-CoA => Acetyl-CoA. 2 Acetyl-CoA <=> CoA + Acetoacetyl-CoA (R00238, EC 2.3.1.9). Catalysed by acetyl-CoA C-acetyltransferase: MBMB1_0743.
* Enzyme N6-(dihydrolipoyl)lysine => Enzyme N6-(lipoyl)lysine. Enzyme N6-(dihydrolipoyl)lysine + NAD+ <=> Enzyme N6-(lipoyl)lysine + NADH + H+ (R07618, EC 1.8.1.4). Catalysed by dihydrolipoyl dehydrogenase: MBMB1_0277.
